Cell Envelope Biosynthesis in an organism or community that the file does not name
Subsystem of S_salivarius (behzadk/ParaGEM), a genome-scale metabolic model of an organism or community that the file does not name. It holds 97 reactions and 31 genes.
The model file names no subsystems; reactions are grouped by the subsystem or pathway that their identifiers have in BiGG, VMH, KEGG or MetaCyc, so a group may be only a fragment of its pathway.

1. 3-oxoacyl-[acyl-carrier-protein] reductase (n-C4:0), EC 1.1.1.100
   Acetoacetyl-ACP + H+ + NADPH ⇌ (3R)-3-Hydroxyacyl-[acyl-carrier protein] + NADP+  (cytosol)
   Genes: DSM20560_01298

2. 3-hydroxyacyl-[acyl-carrier-protein] dehydratase (n-C4:0), EC 4.2.1.58
   (3R)-3-Hydroxyacyl-[acyl-carrier protein] → But-2-enoyl-[acyl-carrier protein] + H2O  (cytosol)
   Genes: DSM20560_01295

3. Enoyl-[acyl-carrier-protein] reductase (NADH) (n-C4:0), EC 2.3.1.-
   But-2-enoyl-[acyl-carrier protein] + H+ + NADH → Butyryl-ACP (n-C4:0ACP) + NAD+  (cytosol)
   Genes: DSM20560_01300

4. 3-oxoacyl-[acyl-carrier-protein] synthase (n-C6:0), EC 2.3.1.86
   Butyryl-ACP (n-C4:0ACP) + H+ + Malonyl-[acyl-carrier protein] → 3-Oxohexanoyl-[acyl-carrier protein] + Acyl carrier protein + CO2  (cytosol)
   Genes: DSM20560_01297

5. 3-oxoacyl-[acyl-carrier-protein] reductase (n-C6:0), EC 2.3.1.86
   3-Oxohexanoyl-[acyl-carrier protein] + H+ + NADPH ⇌ (R)-3-Hydroxyhexanoyl-[acyl-carrier protein] + NADP+  (cytosol)
   Genes: DSM20560_01298

6. 3-hydroxyacyl-[acyl-carrier-protein] dehydratase (n-C6:0), EC 4.2.1.59
   (R)-3-Hydroxyhexanoyl-[acyl-carrier protein] → H2O + Trans-Hex-2-enoyl-[acyl-carrier protein]  (cytosol)
   Genes: DSM20560_01295

7. Enoyl-[acyl-carrier-protein] reductase (NADH) (n-C6:0), EC 2.3.1.-
   H+ + NADH + Trans-Hex-2-enoyl-[acyl-carrier protein] → Hexanoyl-ACP (n-C6:0ACP) + NAD+  (cytosol)
   Genes: DSM20560_01300

8. 3-oxoacyl-[acyl-carrier-protein] synthase (n-C8:0), EC 2.3.1.86
   H+ + Hexanoyl-ACP (n-C6:0ACP) + Malonyl-[acyl-carrier protein] → 3-Oxooctanoyl-[acyl-carrier protein] + Acyl carrier protein + CO2  (cytosol)
   Genes: DSM20560_01297

9. 3-oxoacyl-[acyl-carrier-protein] reductase (n-C8:0), EC 2.3.1.86
   3-Oxooctanoyl-[acyl-carrier protein] + H+ + NADPH ⇌ (R)-3-Hydroxyoctanoyl-[acyl-carrier protein] + NADP+  (cytosol)
   Genes: DSM20560_01298

10. 3-hydroxyacyl-[acyl-carrier-protein] dehydratase (n-C8:0), EC 4.2.1.59
   (R)-3-Hydroxyoctanoyl-[acyl-carrier protein] → H2O + Trans-Oct-2-enoyl-[acyl-carrier protein]  (cytosol)
   Genes: DSM20560_01295

11. Enoyl-[acyl-carrier-protein] reductase (NADH) (n-C8:0), EC 2.3.1.-
   H+ + NADH + Trans-Oct-2-enoyl-[acyl-carrier protein] → NAD+ + Octanoyl-ACP (n-C8:0ACP)  (cytosol)
   Genes: DSM20560_01300

12. 3-oxoacyl-[acyl-carrier-protein] synthase (n-C10:0), EC 2.3.1.86
   H+ + Malonyl-[acyl-carrier protein] + Octanoyl-ACP (n-C8:0ACP) → 3-Oxodecanoyl-[acyl-carrier protein] + Acyl carrier protein + CO2  (cytosol)
   Genes: DSM20560_01297

13. 3-oxoacyl-[acyl-carrier-protein] reductase (n-C10:0), EC 2.3.1.86
   3-Oxodecanoyl-[acyl-carrier protein] + H+ + NADPH ⇌ (R)-3-Hydroxydecanoyl-[acyl-carrier protein] + NADP+  (cytosol)
   Genes: DSM20560_01298

14. 3-hydroxyacyl-[acyl-carrier-protein] dehydratase (n-C10:0), EC 4.2.1.59
   (R)-3-Hydroxydecanoyl-[acyl-carrier protein] → H2O + Trans-Dec-2-enoyl-[acyl-carrier protein]  (cytosol)
   Genes: DSM20560_01295

15. Enoyl-[acyl-carrier-protein] reductase (NADH) (n-C10:0), EC 2.3.1.-
   H+ + NADH + Trans-Dec-2-enoyl-[acyl-carrier protein] → Decanoyl-ACP (n-C10:0ACP) + NAD+  (cytosol)
   Genes: DSM20560_01300

16. 3-oxoacyl-[acyl-carrier-protein] synthase (n-C12:0), EC 2.3.1.86
   Decanoyl-ACP (n-C10:0ACP) + H+ + Malonyl-[acyl-carrier protein] → 3-Oxododecanoyl-[acyl-carrier protein] + Acyl carrier protein + CO2  (cytosol)
   Genes: DSM20560_01297

17. 3-oxoacyl-[acyl-carrier-protein] reductase (n-C12:0), EC 2.3.1.86
   3-Oxododecanoyl-[acyl-carrier protein] + H+ + NADPH ⇌ (R)-3-Hydroxydodecanoyl-[acyl-carrier protein] + NADP+  (cytosol)
   Genes: DSM20560_01298

18. 3-hydroxyacyl-[acyl-carrier-protein] dehydratase (n-C12:0), EC 4.2.1.59
   (R)-3-Hydroxydodecanoyl-[acyl-carrier protein] → H2O + Trans-Dodec-2-enoyl-[acyl-carrier protein]  (cytosol)
   Genes: DSM20560_01295

19. Enoyl-[acyl-carrier-protein] reductase (NADH) (n-C12:0), EC 2.3.1.-
   H+ + NADH + Trans-Dodec-2-enoyl-[acyl-carrier protein] → Dodecanoyl-ACP (n-C12:0ACP) + NAD+  (cytosol)
   Genes: DSM20560_01300

20. 3-oxoacyl-[acyl-carrier-protein] synthase (n-C14:0), EC 2.3.1.86
   Dodecanoyl-ACP (n-C12:0ACP) + H+ + Malonyl-[acyl-carrier protein] → 3-Oxotetradecanoyl-[acyl-carrier protein] + Acyl carrier protein + CO2  (cytosol)
   Genes: DSM20560_01297

21. 3-oxoacyl-[acyl-carrier-protein] reductase (n-C14:0), EC 2.3.1.86
   3-Oxotetradecanoyl-[acyl-carrier protein] + H+ + NADPH ⇌ (R)-3-Hydroxytetradecanoyl-[acyl-carrier protein] + NADP+  (cytosol)
   Genes: DSM20560_01298

22. 3-hydroxyacyl-[acyl-carrier-protein] dehydratase (n-C14:0), EC 4.2.1.59
   (R)-3-Hydroxytetradecanoyl-[acyl-carrier protein] → H2O + Trans-Tetradec-2-enoyl-[acyl-carrier protein]  (cytosol)
   Genes: DSM20560_01295

23. Enoyl-[acyl-carrier-protein] reductase (NADH) (n-C14:0), EC 2.3.1.-
   H+ + NADH + Trans-Tetradec-2-enoyl-[acyl-carrier protein] → Myristoyl-ACP (n-C14:0ACP) + NAD+  (cytosol)
   Genes: DSM20560_01300

24. 3-oxoacyl-[acyl-carrier-protein] synthase (n-C16:0), EC 2.3.1.86
   H+ + Malonyl-[acyl-carrier protein] + Myristoyl-ACP (n-C14:0ACP) → 3-Oxohexadecanoyl-[acyl-carrier protein] + Acyl carrier protein + CO2  (cytosol)
   Genes: DSM20560_01297

25. 3-oxoacyl-[acyl-carrier-protein] reductase (n-C16:0), EC 2.3.1.86
   3-Oxohexadecanoyl-[acyl-carrier protein] + H+ + NADPH ⇌ R-3-hydroxypalmitoyl-[acyl-carrier protein] + NADP+  (cytosol)
   Genes: DSM20560_01298

26. 3-hydroxyacyl-[acyl-carrier-protein] dehydratase (n-C16:0), EC 4.2.1.59
   R-3-hydroxypalmitoyl-[acyl-carrier protein] → H2O + Trans-Hexadec-2-enoyl-[acyl-carrier protein]  (cytosol)
   Genes: DSM20560_01295

27. Enoyl-[acyl-carrier-protein] reductase (NADH) (n-C16:0), EC 1.3.1.9
   H+ + NADH + Trans-Hexadec-2-enoyl-[acyl-carrier protein] → NAD+ + Palmitoyl-ACP (n-C16:0ACP)  (cytosol)
   Genes: DSM20560_01300

28. 3-oxoacyl-[acyl-carrier-protein] synthase (n-C18:0), EC 2.3.1.41
   H+ + Malonyl-[acyl-carrier protein] + Palmitoyl-ACP (n-C16:0ACP) → 3-Oxooctadecanoyl-[acyl-carrier protein] + Acyl carrier protein + CO2  (cytosol)
   Genes: DSM20560_01297

29. 3-oxoacyl-[acyl-carrier-protein] reductase (n-C18:0), EC 1.1.1.100
   3-Oxooctadecanoyl-[acyl-carrier protein] + H+ + NADPH ⇌ (R)-3-Hydroxyoctadecanoyl-[acyl-carrier protein] + NADP+  (cytosol)
   Genes: DSM20560_01298

30. 3-hydroxyacyl-[acyl-carrier-protein] dehydratase (n-C18:0), EC 4.2.1.61
   (R)-3-Hydroxyoctadecanoyl-[acyl-carrier protein] → H2O + Trans-octadec-2-enoyl-[acyl-carrier protein]  (cytosol)
   Genes: DSM20560_01295

31. Enoyl-[acyl-carrier-protein] reductase (NADH) (n-C18:0), EC 1.3.1.9
   H+ + NADH + Trans-octadec-2-enoyl-[acyl-carrier protein] → NAD+ + Octadecanoyl-ACP (n-C18:0ACP)  (cytosol)
   Genes: DSM20560_01300

32. Acyl-[acyl-carrier-protein] synthetase  (n-C18:1)
   Acyl carrier protein + ATP + Octadecenoate (n-C18:1) → AMP + Cis-octadec-11-enoyl-[acyl-carrier protein] (n-C18:1) + Diphosphate  (cytosol)

33. Trans-2-decenoyl-ACP isomerase
   Trans-Dec-2-enoyl-[acyl-carrier protein] ⇌ Cis-dec-3-enoyl-[acyl-carrier protein] (n-C10:1)  (cytosol)

34. 3-oxoacyl-[acyl-carrier-protein] synthase (n-C12:1), EC 2.3.1.41
   Cis-dec-3-enoyl-[acyl-carrier protein] (n-C10:1) + H+ + Malonyl-[acyl-carrier protein] → 3-oxo-cis-dodec-5-enoyl-[acyl-carrier protein] + Acyl carrier protein + CO2  (cytosol)
   Genes: DSM20560_01297

35. 3-oxoacyl-[acyl-carrier-protein] reductase (n-C12:1), EC 1.1.1.100
   3-oxo-cis-dodec-5-enoyl-[acyl-carrier protein] + H+ + NADPH → (R)-3-hydroxy-cis-dodec-5-enoyl-[acyl-carrier protein] + NADP+  (cytosol)
   Genes: DSM20560_01298

36. 3-hydroxyacyl-[acyl-carrier-protein] dehydratase (n-C12:1), EC 4.2.1.61
   (R)-3-hydroxy-cis-dodec-5-enoyl-[acyl-carrier protein] → H2O + Trans-3-cis-5-dodecenoyl-[acyl-carrier protein]  (cytosol)
   Genes: DSM20560_01295

37. Enoyl-[acyl-carrier-protein] reductase (NADH) (n-C12:1), EC 1.3.1.9
   H+ + NADH + Trans-3-cis-5-dodecenoyl-[acyl-carrier protein] → Cis-dodec-5-enoyl-[acyl-carrier protein] (n-C12:1) + NAD+  (cytosol)
   Genes: DSM20560_01300

38. 3-oxoacyl-[acyl-carrier-protein] synthase (n-C14:1), EC 2.3.1.41
   Cis-dodec-5-enoyl-[acyl-carrier protein] (n-C12:1) + H+ + Malonyl-[acyl-carrier protein] → 3-oxo-cis-myristol-7-eoyl-[acyl-carrier protein] + Acyl carrier protein + CO2  (cytosol)
   Genes: DSM20560_01297

39. 3-oxoacyl-[acyl-carrier-protein] reductase (n-C14:1), EC 1.1.1.100
   3-oxo-cis-myristol-7-eoyl-[acyl-carrier protein] + H+ + NADPH → (R)-3-hydroxy-cis-myristol-7-eoyl-[acyl-carrier protein] + NADP+  (cytosol)
   Genes: DSM20560_01298

40. 3-hydroxyacyl-[acyl-carrier-protein] dehydratase (n-C14:1), EC 4.2.1.61
   (R)-3-hydroxy-cis-myristol-7-eoyl-[acyl-carrier protein] → H2O + Trans-3-cis-7-myristoleoyl-[acyl-carrier protein]  (cytosol)
   Genes: DSM20560_01295

41. Enoyl-[acyl-carrier-protein] reductase (NADH) (n-C14:1), EC 1.3.1.9
   H+ + NADH + Trans-3-cis-7-myristoleoyl-[acyl-carrier protein] → NAD+ + Cis-tetradec-7-enoyl-[acyl-carrier protein] (n-C14:1)  (cytosol)
   Genes: DSM20560_01300

42. 3-oxoacyl-[acyl-carrier-protein] synthase (n-C16:1), EC 2.3.1.41
   H+ + Malonyl-[acyl-carrier protein] + Cis-tetradec-7-enoyl-[acyl-carrier protein] (n-C14:1) → 3-oxo-cis-palm-9-eoyl-[acyl-carrier protein] + Acyl carrier protein + CO2  (cytosol)
   Genes: DSM20560_01297

43. 3-oxoacyl-[acyl-carrier-protein] reductase (n-C16:1), EC 1.1.1.100
   3-oxo-cis-palm-9-eoyl-[acyl-carrier protein] + H+ + NADPH → (R)-3-hydroxy-cis-palm-9-eoyl-[acyl-carrier protein] + NADP+  (cytosol)
   Genes: DSM20560_01298

44. 3-hydroxyacyl-[acyl-carrier-protein] dehydratase (n-C16:1), EC 4.2.1.61
   (R)-3-hydroxy-cis-palm-9-eoyl-[acyl-carrier protein] → H2O + Trans-3-cis-9-palmitoleoyl-[acyl-carrier protein]  (cytosol)
   Genes: DSM20560_01295

45. Enoyl-[acyl-carrier-protein] reductase (NADH) (n-C16:1), EC 1.3.1.9
   H+ + NADH + Trans-3-cis-9-palmitoleoyl-[acyl-carrier protein] → Cis-hexadec-9-enoyl-[acyl-carrier protein] (n-C16:1) + NAD+  (cytosol)
   Genes: DSM20560_01300

46. 3-oxoacyl-[acyl-carrier-protein] synthase (n-C18:1), EC 2.3.1.179
   H+ + Cis-hexadec-9-enoyl-[acyl-carrier protein] (n-C16:1) + Malonyl-[acyl-carrier protein] → 3-oxo-cis-vacc-11-enoyl-[acyl-carrier protein] + Acyl carrier protein + CO2  (cytosol)
   Genes: DSM20560_01297

47. 3-oxoacyl-[acyl-carrier-protein] reductase (n-C18:1), EC 1.1.1.100
   3-oxo-cis-vacc-11-enoyl-[acyl-carrier protein] + H+ + NADPH → (R)-3-hydroxy-cis-vacc-11-enoyl-[acyl-carrier protein] + NADP+  (cytosol)
   Genes: DSM20560_01298

48. 3-hydroxyacyl-[acyl-carrier-protein] dehydratase (n-C18:1), EC 4.2.1.61
   (R)-3-hydroxy-cis-vacc-11-enoyl-[acyl-carrier protein] → H2O + Trans-3-cis-11-vacceoyl-[acyl-carrier protein]  (cytosol)
   Genes: DSM20560_01295

49. Enoyl-[acyl-carrier-protein] reductase (NADH) (n-C18:1), EC 1.3.1.9
   H+ + NADH + Trans-3-cis-11-vacceoyl-[acyl-carrier protein] → NAD+ + Cis-octadec-11-enoyl-[acyl-carrier protein] (n-C18:1)  (cytosol)
   Genes: DSM20560_01300

50. D-alanine-D-alanine ligase (reversible), EC 6.3.2.4
   2 D-Alanine + ATP ⇌ ADP + D-Alanyl-D-alanine + H+ + Phosphate  (cytosol)
   Genes: DSM20560_00606

51. UDP-N-acetylmuramoyl-L-alanyl-D-glutamyl-meso-2,6-diaminopimeloyl-D-alanyl-D-alanine synthetase, EC 6.3.2.10
   D-Alanyl-D-alanine + ATP + UDP-N-acetylmuramoyl-L-alanyl-D-gamma-glutamyl-meso-2,6-diaminopimelate → ADP + H+ + Phosphate + UDP-N-acetylmuramoyl-L-alanyl-D-glutamyl-meso-2,6-diaminopimeloyl-D-alanyl-D-alanine  (cytosol)
   Genes: DSM20560_00614

52. Phospho-N-acetylmuramoyl-pentapeptide-transferase (meso-2,6-diaminopimelate), EC 2.7.8.13
   Undecaprenyl phosphate + UDP-N-acetylmuramoyl-L-alanyl-D-glutamyl-meso-2,6-diaminopimeloyl-D-alanyl-D-alanine → Undecaprenyl-diphospho-N-acetylmuramoyl-L-alanyl-D-glutamyl-meso-2,6-diaminopimeloyl-D-alanyl-D-alanine + UMP  (cytosol)
   Genes: DSM20560_00475

53. UDP-N-acetylglucosamine-N-acetylmuramyl-(pentapeptide)pyrophosphoryl-undecaprenol N-acetylglucosamine transferase, EC 2.4.1.227
   UDP-N-acetyl-D-glucosamine + Undecaprenyl-diphospho-N-acetylmuramoyl-L-alanyl-D-glutamyl-meso-2,6-diaminopimeloyl-D-alanyl-D-alanine → H+ + Undecaprenyl-diphospho-N-acetylmuramoyl-(N-acetylglucosamine)-L-ala-D-glu-meso-2,6-diaminopimeloyl-D-ala-D-ala + UDP  (cytosol)
   Genes: DSM20560_02022

54. Fatty-acid-CoA thioesterase (octadecanoate), EC 3.1.2.2
   H2O + Stearoyl-CoA (n-C18:0CoA) → CoA + H+ + Octadecanoate (n-C18:0)  (cytosol)

55. Fatty-acid-CoA ligase (tetradecanoate transport via vectoral Co-A coupling)
   ATP [cytosol] + CoA [cytosol] + H+ [periplasm] + Tetradecanoate (n-C14:0) [periplasm] → AMP [cytosol] + H+ [cytosol] + Diphosphate [cytosol] + Tetradecanoyl-CoA (n-C14:0CoA) [cytosol]

56. Fatty-acid-CoA ligase (tetradecenoate transport via vectoral Co-A coupling)
   ATP [cytosol] + CoA [cytosol] + H+ [periplasm] + Tetradecenoate (n-C14:1) [periplasm] → AMP [cytosol] + H+ [cytosol] + Diphosphate [cytosol] + Tetradecenoyl-CoA (n-C14:1CoA) [cytosol]

57. Fatty-acid-CoA ligase (hexadecenoate transport via vectoral Co-A coupling)
   ATP [cytosol] + CoA [cytosol] + H+ [periplasm] + Hexadecenoate (n-C16:1) [periplasm] → AMP [cytosol] + H+ [cytosol] + Hexadecenoyl-CoA (n-C16:1CoA) [cytosol] + Diphosphate [cytosol]

58. Fatty-acid-CoA ligase (octadecenoate transport via vectoral Co-A coupling)
   ATP [cytosol] + CoA [cytosol] + H+ [periplasm] + Octadecenoate (n-C18:1) [periplasm] → AMP [cytosol] + H+ [cytosol] + Octadecenoyl-CoA (n-C18:1CoA) [cytosol] + Diphosphate [cytosol]

59. Glucosamine-1-phosphate N-acetyltransferase, EC 2.3.1.157
   Acetyl-CoA + D-Glucosamine 1-phosphate → N-Acetyl-D-glucosamine 1-phosphate + CoA + H+  (cytosol)
   Genes: DSM20560_00263

60. UDP-N-acetylglucosamine diphosphorylase, EC 2.7.7.23
   N-Acetyl-D-glucosamine 1-phosphate + H+ + UTP → Diphosphate + UDP-N-acetyl-D-glucosamine  (cytosol)
   Genes: DSM20560_00263

61. UDP-N-acetylglucosamine 2-epimerase, EC 5.1.3.14
   UDP-N-acetyl-D-glucosamine ⇌ UDP-N-acetyl-D-mannosamine  (cytosol)
   Genes: DSM20560_01072

62. UDP-N-acetylglucosamine 1-carboxyvinyltransferase, EC 2.5.1.7
   Phosphoenolpyruvate + UDP-N-acetyl-D-glucosamine → Phosphate + UDP-N-acetyl-3-O-(1-carboxyvinyl)-D-glucosamine  (cytosol)
   Genes: DSM20560_00628 or DSM20560_01883

63. UDP-N-acetylenolpyruvoylglucosamine reductase, EC 1.3.1.98
   H+ + NADPH + UDP-N-acetyl-3-O-(1-carboxyvinyl)-D-glucosamine → NADP+ + UDP-N-acetylmuramate  (cytosol)
   Genes: DSM20560_00658

64. UDP-N-acetylmuramoyl-L-alanine synthetase, EC 6.3.2.8
   L-Alanine + ATP + UDP-N-acetylmuramate → ADP + H+ + Phosphate + UDP-N-acetylmuramoyl-L-alanine  (cytosol)
   Genes: DSM20560_01676

65. UDP-N-acetylmuramoyl-L-alanyl-D-glutamate synthetase, EC 6.3.2.9
   ATP + D-Glutamate + UDP-N-acetylmuramoyl-L-alanine → ADP + H+ + Phosphate + UDP-N-acetylmuramoyl-L-alanyl-D-glutamate  (cytosol)
   Genes: DSM20560_02023

66. UDP-N-acetylmuramoyl-L-alanyl-D-glutamyl-meso-2,6-diaminopimelate synthetase, EC 6.3.2.13
   Meso-2,6-Diaminoheptanedioate + ATP + UDP-N-acetylmuramoyl-L-alanyl-D-glutamate → ADP + H+ + Phosphate + UDP-N-acetylmuramoyl-L-alanyl-D-gamma-glutamyl-meso-2,6-diaminopimelate  (cytosol)
   Genes: DSM20560_01753 or DSM20560_01992

67. Alpha-D-glucose cytidylyltransferase, EC 2.7.7.33
   CTP + D-Glucose 1-phosphate + H+ ⇌ Diphosphate + CDP-glucose  (cytosol)

68. CDP glucose 4 6 dehydratase, EC 4.2.1.45
   CDP-glucose → H2O + CDP-4-dehydro-6-deoxy-D-glucose  (cytosol)

69. CDP 4 dehydro 6 deoxyglucose reductase
   H+ + NADH + CDP-4-dehydro-6-deoxy-D-glucose → H2O + NAD+ + CDP-4-dehydro-3-6-dideoxy-D-glucose  (cytosol)

70. CDP abequose synthase
   H+ + NADH + CDP-4-dehydro-3-6-dideoxy-D-glucose → NAD+ + CDP-abequose  (cytosol)

71. Abequosyl transferase
   CDP-abequose + Undecaprenyl diphosphate galactose-rhamnose-mannose → CDP + H+ + Undecaprenyl diphosphate galactose-rhamnose-mannose-abequose  (cytosol)

72. O-antigen Acetyl-Transferase
   Acetyl-CoA + Undecaprenyl diphosphate galactose-rhamnose-mannose-abequose → CoA + Undecaprenyl diphosphate galactose-rhamnose-mannose-abequose-acetyl  (cytosol)

73. Glucose-1-phosphate thymidylyltransferase, EC 2.7.7.24
   DTTP + D-Glucose 1-phosphate + H+ → DTDPglucose + Diphosphate  (cytosol)
   Genes: DSM20560_00711 or DSM20560_01982

74. DTDPglucose 4,6-dehydratase, EC 4.2.1.46
   DTDPglucose → DTDP-4-dehydro-6-deoxy-D-glucose + H2O  (cytosol)
   Genes: DSM20560_00712 or DSM20560_01980

75. DTDP-4-dehydrorhamnose 3,5-epimerase, EC 5.1.3.13
   DTDP-4-dehydro-6-deoxy-D-glucose → DTDP-4-dehydro-6-deoxy-L-mannose  (cytosol)
   Genes: DSM20560_01981

76. DTDP-4-dehydrorhamnose reductase, EC 1.1.1.133
   DTDP-4-dehydro-6-deoxy-L-mannose + H+ + NADPH → DTDP-L-rhamnose + NADP+  (cytosol)
   Genes: DSM20560_00703

77. Rhamnosyl transferase
   DTDP-L-rhamnose + Undecaprenyl diphosphate galactose → DTDP + H+ + Undecaprenyl diphosphate galactose-rhamnose  (cytosol)

78. Mannosyl transferase
   GDP-D-mannose + Undecaprenyl diphosphate galactose-rhamnose → GDP + H+ + Undecaprenyl diphosphate galactose-rhamnose-mannose  (cytosol)

79. UTP-glucose-1-phosphate uridylyltransferase (irreversible), EC 2.7.7.9
   D-Glucose 1-phosphate + H+ + UTP → Diphosphate + UDPglucose  (cytosol)
   Genes: DSM20560_01198

80. Glutamine-fructose-6-phosphate transaminase, EC 2.6.1.16
   D-Fructose 6-phosphate + L-Glutamine → D-Glucosamine 6-phosphate + L-Glutamate  (cytosol)
   Genes: DSM20560_01340

81. Phosphoglucosamine mutase, EC 5.4.2.10
   D-Glucosamine 1-phosphate ⇌ D-Glucosamine 6-phosphate  (cytosol)
   Genes: DSM20560_01989

82. Glutamate racemase, EC 5.1.1.3
   D-Glutamate ⇌ L-Glutamate  (cytosol)
   Genes: DSM20560_01689

83. Mannose-1-phosphate guanylyltransferase (GDP), EC 2.7.7.22
   GDP + H+ + D-Mannose 1-phosphate → GDP-D-mannose + Phosphate  (cytosol)

84. Murein D,D-carboxypeptidase (murein5p3p) (periplasm), EC 3.4.16.4
   H2O + Two linked disacharide pentapeptide and tripeptide murein units (uncrosslinked, middle of chain) → D-Alanine + Two linked disacharide tetrapeptide and tripeptide murein units (uncrosslinked, middle of chain)  (extracellular space)
   Genes: DSM20560_01472

85. Myo-inositol 1-phosphatase, EC 3.1.3.25
   H2O + 1D-myo-Inositol 1-phosphate → Myo-Inositol + Phosphate  (cytosol)
   Genes: DSM20560_01434

86. Murein polymerizing transglycosylase
   2 Undecaprenyl-diphospho-N-acetylmuramoyl-(N-acetylglucosamine)-L-ala-D-glu-meso-2,6-diaminopimeloyl-D-ala-D-ala → 2 H+ + Two linked disacharide pentapeptide murein units (uncrosslinked, middle of chain) + 2 Undecaprenyl diphosphate  (extracellular space)
   Genes: DSM20560_01646

87. Murein crosslinking transpeptidase 1A:(A2pm->D-ala) (periplasm)
   Two linked disacharide pentapeptide murein units (uncrosslinked, middle of chain) → D-Alanine + Two disacharide linked murein units, pentapeptide crosslinked tetrapeptide (A2pm->D-ala) (middle of chain)  (extracellular space)
   Genes: DSM20560_01646

88. Murein D,D-carboxypeptidase (murein5px4p) (periplasm), EC 3.4.16.4
   H2O + Two disacharide linked murein units, pentapeptide crosslinked tetrapeptide (A2pm->D-ala) (middle of chain) → D-Alanine + Two disacharide linked murein units, tetrapeptide corsslinked tetrapeptide (A2pm->D-ala) (middle of chain)  (extracellular space)
   Genes: DSM20560_01472

89. Murein crosslinking transpeptidase 1B:(A2pm->A2pm) (periplasm)
   Two linked disacharide pentapeptide murein units (uncrosslinked, middle of chain) → D-Alanyl-D-alanine + Two disacharide linked murein units, pentapeptide corsslinked tripeptide (A2pm->A2pm) (middle of chain)  (extracellular space)
   Genes: DSM20560_01646

90. Murein D,D-carboxypeptidase (murein5p5p) (periplasm), EC 3.4.16.4
   H2O + Two linked disacharide pentapeptide murein units (uncrosslinked, middle of chain) → D-Alanine + Two linked disacharide pentapeptide and tetrapeptide murein units (uncrosslinked, middle of chain)  (extracellular space)
   Genes: DSM20560_01472

91. Murein D,D-carboxypeptidase (murein5p4p) (periplasm), EC 3.4.16.4
   H2O + Two linked disacharide pentapeptide and tetrapeptide murein units (uncrosslinked, middle of chain) → D-Alanine + Two linked disacharide tetrapeptide murein units (uncrosslinked, middle of chain)  (extracellular space)
   Genes: DSM20560_01472

92. Murein polymerizing transglycosylase 2 (three linked units)
   Two linked disacharide pentapeptide murein units (uncrosslinked, middle of chain) + Undecaprenyl-diphospho-N-acetylmuramoyl-(N-acetylglucosamine)-L-ala-D-glu-meso-2,6-diaminopimeloyl-D-ala-D-ala → H+ + Three linked disacharide pentapeptide murein units (uncrosslinked, middle of chain) + Undecaprenyl diphosphate  (extracellular space)
   Genes: DSM20560_01646

93. Murein crosslinking transpeptidase 1A:(A2pm->D-ala) (periplasm)
   Three linked disacharide pentapeptide murein units (uncrosslinked, middle of chain) → 2 D-Alanine + Three disacharide linked murein units (pentapeptide crosslinked tetrapeptide (A2pm->D-ala) tetrapeptide corsslinked tetrapeptide (A2pm->D-ala)) (middle of chain)  (extracellular space)
   Genes: DSM20560_01646

94. Murein D,D-carboxypeptidase (murein5px4px4p) (periplasm), EC 3.4.16.4
   H2O + Three disacharide linked murein units (pentapeptide crosslinked tetrapeptide (A2pm->D-ala) tetrapeptide corsslinked tetrapeptide (A2pm->D-ala)) (middle of chain) → D-Alanine + Three disacharide linked murein units (tetrapeptide crosslinked tetrapeptide (A2pm->D-ala) & tetrapeptide corsslinked tetrapeptide (A2pm->D-ala)) (middle of chain)  (extracellular space)
   Genes: DSM20560_01472

95. Undecaprenyl-diphosphatase (periplasm)
   H2O + Undecaprenyl diphosphate → H+ + Phosphate + Undecaprenyl phosphate  (extracellular space)
   Genes: DSM20560_01611

96. Undecaprenyl-diphosphatase
   H2O + Undecaprenyl diphosphate → H+ + Phosphate + Undecaprenyl phosphate  (cytosol)
   Genes: DSM20560_01611

97. Undecaprenol-phosphate galactosephosphotransferase
   2 H+ + Undecaprenyl phosphate + UDPgalactose → UMP + Undecaprenyl diphosphate galactose  (cytosol)

Genes: DSM20560_01295, DSM20560_01298, DSM20560_01297, DSM20560_00606, DSM20560_01300, DSM20560_00263, DSM20560_00711, DSM20560_01982, DSM20560_01198, DSM20560_01340, DSM20560_01689, DSM20560_01646, DSM20560_01472, DSM20560_01434, DSM20560_00475, DSM20560_01989, DSM20560_01981, DSM20560_00703, DSM20560_00712, DSM20560_01980, DSM20560_01753, DSM20560_01992, DSM20560_01072, DSM20560_00628, DSM20560_01883, DSM20560_02022, DSM20560_02023, DSM20560_01676, DSM20560_00658, DSM20560_01611, DSM20560_00614